One subsystem of AGORA2 Cronobacter sakazakii E764, a genome-scale metabolic model of Cronobacter sakazakii E764, version 2.01: 13 reactions and 14 genes.

- D-ribulose 5-phosphate(2-) -> 3,4-dihydroxy-2-butanone 4-phosphate + Formate + H+ in the cytosol. 3,4-Dihydroxy-2-butanone-4-phosphate synthase (EC 4.1.99.12), encoded by UOK_RS0102100 and (UOK_RS0113695 or ribA [WP_004387672.1]).
- 4-(1-D-Ribitylamino)-5-aminouracil + 3,4-dihydroxy-2-butanone 4-phosphate -> 6,7-Dimethyl-8-(1-D-ribityl)lumazine + 2 H2O + phosphate in the cytosol. riboflavin synthase (EC 2.5.1.9), encoded by UOK_RS0119520 or WP_007865186.1.
- 2 6,7-Dimethyl-8-(1-D-ribityl)lumazine -> 4-(1-D-Ribitylamino)-5-aminouracil + Riboflavin in the cytosol. riboflavin synthase (EC 2.5.1.9), encoded by UOK_RS0115490.
- ATP + Riboflavin -> ADP + FMN + H+ in the cytosol. Riboflavin Kinase (EC 2.7.1.26), no gene assigned.
- FMN + H2O -> phosphate + Riboflavin in the cytosol. Acid Phosphatase (FMN) (EC 3.1.3.2), encoded by WP_007797776.1.
- ATP + FMN + H+ -> FAD + Diphosphate in the cytosol. FMN Adenylyltransferase (EC 2.7.7.2), no gene assigned.
- FMN + H+ + NADH -> Reduced FMN + NAD+ in the cytosol. FMN reductase (EC 1.5.1.29), encoded by UOK_RS0117120.
- 4 Fe2+ + 4 H+ + O2 -> 4 Fe3+ + 2 H2O in the cytosol. Ferroxidase (EC 1.16.3.1), encoded by UOK_RS0117690.
- GTP + 3 H2O -> 2,5-Diamino-6-hydroxy-4-(5-phosphoribosylamino)-pyrimidine + Formate + 2 H+ + Diphosphate in the cytosol. GTP cyclohydrolase II (EC 3.5.4.25), encoded by ribA [WP_004387672.1] or UOK_RS0113695.
- 2,5-Diamino-6-hydroxy-4-(5-phosphoribosylamino)-pyrimidine + H2O + H+ -> 5-Amino-6-(5-phosphoribosylamino)uracil + Ammonium in the cytosol. diaminohydroxyphosphoribosylaminopyrimidine deaminase (EC 3.5.4.26), encoded by (UOK_RS0119525 and UOK_RS0119525) or (UOK_RS0100470 or WP_007873290.1).
- 5-Amino-6-(5-phosphoribosylamino)uracil + H+ + NADPH -> 5-Amino-6-(5-phosphoribitylamino)uracil + NADP+ in the cytosol. 5-amino-6-(5-phosphoribosylamino)uracil reductase (EC 1.1.1.193), encoded by UOK_RS0119525 or UOK_RS0119525.
- 5-Amino-6-(5-phosphoribitylamino)uracil + H2O -> 4-(1-D-Ribitylamino)-5-aminouracil + phosphate in the cytosol. pyrimidine phosphatase (EC 3.1.3.-), no gene assigned.
- ATP + GTP -> AMP + Guanosine 3-diphosphate 5-triphosphate + H+ in the cytosol. GTP diphosphokinase (EC 2.7.6.5), encoded by UOK_RS0101320 or UOK_RS0105770.

Genes: WP_007797776.1, UOK_RS0119525, UOK_RS0102100, UOK_RS0113695, ribA, UOK_RS0100470, WP_007873290.1, UOK_RS0117690, UOK_RS0117120, UOK_RS0101320, UOK_RS0105770, UOK_RS0119520, WP_007865186.1, UOK_RS0115490

Subsystem: Vitamin B2 metabolism